One subsystem of 1768.0 (lanl/friendlyNets), a genome-scale metabolic model of Mycobacterium kansasii: 4 reactions and 4 genes.
The model file names no subsystems; reactions are grouped by the subsystem or pathway that their identifiers have in BiGG, VMH, KEGG or MetaCyc, so a group may be only a fragment of its pathway.

1. D-glycero-beta-D-manno-heptose-7-phosphate aldose-ketose-isomerase, EC 5.3.1.28
   Sedoheptulose7-phosphate ⇌ D-Glycero-D-manno-heptose7-phosphate  (cytosol)
   Genes: WP_232336047.1

2. (R)-3-Hydroxytetradecanoly-[acyl-carrier-protein]:UDP-N-acetyl-glucosamine 3-O-(3-hydroxytetradecanoyl)transferase, EC 2.3.1.129
   UDP-N-acetylglucosamine + H+ + HMA → UDP-3-O-(beta-hydroxymyristoyl)-N-acetylglucosamine + ACP  (cytosol)
   Genes: WP_023365075.1 or WP_023365419.1

3. GTP:D-glycero-alpha-D-manno-heptose 1-phosphate guanylyltransferase, EC 2.7.7.71
   1-O-phosphonato-D-glycero-alpha-D-manno-heptopyranose + GTP ⇌ GDP-D-alpha-D-heptose + PPi  (cytosol)
   Genes: WP_023371523.1

4. D-glycero-alpha-D-manno-heptose 7-phosphate aldose-ketose-isomerase, EC 5.3.1.28
   Sedoheptulose7-phosphate ⇌ (5R)-5-[(1R)-1-hydroxy-2-(phosphonatooxy)ethyl]-alpha-D-lyxopyranose  (cytosol)
   Genes: WP_232336047.1

Subsystem: Lipopolysaccharide biosynthesis